aa_id (SysBioChalmers/nomenclature-toolbox), a genome-scale metabolic model of an organism or community that the file does not name: subsystems with one or two reactions
The model file names no subsystems; reactions are grouped by the subsystem or pathway that their identifiers have in BiGG, VMH, KEGG or MetaCyc, so a group may be only a fragment of its pathway.

1. ATP:acetate phosphotransferase, EC 2.7.2.1, 2.7.2.15
   H+ + ATP + Acetate ⇌ Acetylphosphate + ADP  (cytosol)
   Genes: kb|g.84.peg.1268 or kb|g.84.peg.1308
2. Acetyl-CoA:orthophosphate acetyltransferase, EC 2.3.1.8
   H+ + Acetyl-CoA + Phosphate ⇌ Acetylphosphate + CoA  (cytosol)
   Genes: kb|g.84.peg.406
Subsystem: Taurine and hypotaurine metabolism

1. 4-Carboxymuconolactone carboxy-lyase, EC 4.1.1.44
   H+ + 4-Carboxymuconolactone → 3-oxoadipate-enol-lactone + CO2  (cytosol)
   Genes: kb|g.84.peg.518 or kb|g.84.peg.341
Subsystem: Benzoate degradation

1. UDP-N-acetyl-D-mannosamine:N-acetyl-beta-D-, EC 2.4.1.187
   Undecaprenyl diphospho N-acetyl-glucosamine + UDP-N-acetyl-D-mannosamine ⇌ N-Acetyl-beta-D-mannosaminyl-1,4-N-acetyl-D- glucosaminyldiphosphoundecaprenol + UDP  (cytosol)
   Genes: kb|g.84.peg.1541
Subsystem: poly(ribitol phosphate) wall teichoic acid biosynthesis I (B. subtilis)

1. D-Glucose-6-phosphate:NADP+ 1-oxoreductase, EC 1.1.1.363, 1.1.1.49
   NADP + D-glucose-6-phosphate ⇌ H+ + NADPH + 6-phospho-D-glucono-1-5-lactone  (cytosol)
   Genes: kb|g.84.peg.1368
Subsystem: pentose phosphate pathway (oxidative branch) I

1. S-(5-deoxy-D-ribos-5-yl)-L-homocysteine homocysteine-lyase, EC 4.4.1.21
   S-Ribosylhomocysteine → Homocysteine + 4-5-dihydroxy-2-3-pentanedione  (cytosol)
   Genes: kb|g.84.peg.968
Subsystem: S-adenosyl-L-methionine cycle I

1. Glycerol:NAD+ oxidoreductase, EC 1.1.1.6
   NAD + Glycerol ⇌ H+ + NADH + Glycerone  (cytosol)
   Genes: kb|g.84.peg.1846
2. Glycerol:NAD+ oxidoreductase, EC 1.1.1.-, 1.1.1.1, 1.1.1.21
   NAD + Glycerol ⇌ H+ + NADH + D-Glyceraldehyde  (cytosol)
   Genes: kb|g.84.peg.816 or kb|g.84.peg.316 or kb|g.84.peg.599 or kb|g.84.peg.2187
Subsystem: Glycerolipid metabolism

1. ATP:D-fructose-6-phosphate 1-phosphotransferase, EC 2.7.1.11
   ATP + D-fructose-6-phosphate ⇌ ADP + D-fructose-1,6-bisphosphate  (cytosol)
   Genes: kb|g.84.peg.1943
2. D-Fructose-1,6-bisphosphate D-glyceraldehyde-3-phosphate-lyase, EC 4.1.2.13
   D-fructose-1,6-bisphosphate ⇌ Glyceraldehyde3-phosphate + Glycerone-phosphate  (cytosol)
   Genes: kb|g.84.peg.703
Subsystem: Methane metabolism

1. myo-Inositol 4-phosphate phosphahydrolase, EC 3.1.3.25
   H2O + Inositol 4-phosphate → H+ + Phosphate + L-Inositol  (cytosol)
   Genes: kb|g.84.peg.1453
2. myo-Inositol 1-phosphate phosphahydrolase, EC 3.1.3.25
   H2O + Inositol 1-phosphate → H+ + Phosphate + L-Inositol  (cytosol)
   Genes: kb|g.84.peg.1453
Subsystem: Inositol phosphate metabolism

1. Acylamide aminohydrolase, EC 3.5.1.4
   H2O + Benzamide → NH3 + Benzoate  (cytosol)
   Genes: kb|g.84.peg.486
Subsystem: Aminobenzoate degradation

1. glycerol transport in/out via diffusion reversible
   Glycerol [cytosol] ⇌ Glycerol [extracellular space]
   Genes: kb|g.84.peg.981
Subsystem: glycerol degradation I

1. GGTT, EC 2.5.1.81
   Isopentenyldiphosphate + Geranylgeranyl diphosphate → PPi + pendp  (cytosol)
   Genes: kb|g.84.peg.1776
Subsystem: ophiobolin F biosynthesis

1. Isochorismate pyruvate-hydrolase, EC 3.3.2.1
   H2O + Isochorismate → Pyruvate + 2,3-Dihydroxy-2,3-dihydrobenzoate  (cytosol)
   Genes: kb|g.84.peg.2115
Subsystem: Biosynthesis of siderophore group nonribosomal peptides

1. membrane alanyl aminopeptidase, EC 3.4.11.1, 3.4.11.2, 3.4.11.23
   H2O + Cys-Gly ⇌ Glycine + L-Cysteine  (cytosol)
   Genes: ((kb|g.84.peg.1410)) or ((kb|g.84.peg.201))
2. glutathione hydralase (periplasmic), EC 2.3.2.2, 3.4.19.13
   L-Glutamate + Cys-Gly → H2O + GSH  (cytosol)
   Genes: unknown gene
Subsystem: Glutathione metabolism

1. stearoyl-glycerol-3-phosphate O-acyltransferase, EC 2.3.1.15
   Glycerol-3-phosphate + strcoa ⇌ CoA + 1-octadecanoyl-sn-glycerol 3-phosphate  (cytosol)
   Genes: (kb|g.84.peg.1433) and (kb|g.84.peg.1818)
Subsystem: superpathway of phospholipid biosynthesis I (bacteria)

1. ATP synthase (four protons for one ATP), EC 3.6.3.14, 7.1.2.2
   ADP [cytosol] + Phosphate [cytosol] + 4 H+ [extracellular space] ⇌ 3 H+ [cytosol] + ATP [cytosol] + H2O [cytosol]
   Genes: (kb|g.84.peg.1185) and (kb|g.84.peg.1422) and (kb|g.84.peg.1488) and (kb|g.84.peg.1102) and (kb|g.84.peg.1110)
Subsystem: ATP biosynthesis

1. ATP:Sedoheptulose 7-phosphate 1-phosphotransferase, EC 2.7.1.11
   ATP + Sedoheptulose7-phosphate ⇌ ADP + Sedoheptulose 1,7-bisphosphate  (cytosol)
   Genes: kb|g.84.peg.1943
Subsystem: sedoheptulose bisphosphate bypass

1. D-lactate dehydrogenase, EC 1.1.-.-, 1.1.2.4, 1.1.5.-
   D-Lactate + Ubiquinone-8 → Pyruvate + Ubiquinol-8  (cytosol)
   Genes: kb|g.84.peg.1833
Subsystem: superpathway of methylglyoxal degradation

1. UTP:alpha-D-glucose-1-phosphate uridylyltransferase, EC 2.7.7.9
   Glucose-1-phosphate + UTP ⇌ PPi + UDP-glucose  (cytosol)
   Genes: kb|g.84.peg.29
2. UDPglucose:NAD+ oxidoreductase, EC 1.1.1.22
   H2O + 2 NAD + UDP-glucose ⇌ 3 H+ + 2 NADH + UDPglucuronate  (cytosol)
   Genes: kb|g.84.peg.336
Subsystem: Pentose and glucuronate interconversions

1. 2-Phosphoglycolate phosphohydrolase, EC 3.1.3.18
   H2O + 2-Phosphoglycolate → H+ + Phosphate + Glycolate  (cytosol)
   Genes: kb|g.84.peg.2152
2. Hydroxypyruvate carboxy-lyase, EC 4.1.1.40
   CO2 + Glycolaldehyde → H+ + Hydroxypyruvate  (cytosol)
   Genes: unknown gene
Subsystem: Glyoxylate and dicarboxylate metabolism

1. dihydoorotic acid dehydrogenase (quinone8), EC 1.3.3.1, 1.3.5.2
   S-Dihydroorotate + Ubiquinone-8 → Orotate + Ubiquinol-8  (cytosol)
   Genes: kb|g.84.peg.1050
Subsystem: superpathway of histidine, purine, and pyrimidine biosynthesis

1. (S)-3-Hydroxy-3-methylglutaryl-CoA acetoacetyl-CoA-lyase, EC 2.3.3.10, 4.1.3.5
   Acetyl-CoA + H2O + Acetoacetyl-CoA → H+ + CoA + HMG-CoA  (cytosol)
   Genes: kb|g.84.peg.782
Subsystem: Synthesis and degradation of ketone bodies

1. succinate dehydrogenase (irreversible), EC 1.3.5.1, 1.3.99.1
   Succinate + Ubiquinone-8 ⇌ Fumarate + Ubiquinol-8  (cytosol)
   Genes: kb|g.84.peg.1183
Subsystem: aerobic respiration I (cytochrome c)

1. UDP-N-acetylglucosamine:undecaprenylphosphate N-acetylglucosamine -1-phosphate transferase, EC 2.7.8.33
   UDP-N-acetylglucosamine + Undecaprenylphosphate ⇌ UMP + Undecaprenyl diphospho N-acetyl-glucosamine  (cytosol)
   Genes: kb|g.84.peg.299
Subsystem: enterobacterial common antigen biosynthesis

1. Farnesyl diphosphate:Isopentenyl diphosphate farnesyl transferase, EC 2.5.1.-
   Isopentenyldiphosphate + Farnesyldiphosphate → PPi + trans,trans,cis-Geranylgeranyl diphosphate  (cytosol)
   Genes: kb|g.84.peg.1358
Subsystem: rubber biosynthesis

1. Succinate:(acceptor) oxidoreductase, EC 1.3.99.1
   Fumarate + FADH2 → Succinate + FAD  (cytosol)
   Genes: kb|g.84.peg.1183
Subsystem: Carbon fixation pathways in prokaryotes

1. Pyrophosphate phosphohydrolase, EC 3.6.1.1
   PPi + H2O → 2 H+ + 2 Phosphate  (cytosol)
   Genes: kb|g.84.peg.1614
Subsystem: (aminomethyl)phosphonate degradation

1. AMID5, EC 3.5.1.4
   H2O + Acrylamide → NH3 + Acrylate  (cytosol)
   Genes: kb|g.84.peg.486
Subsystem: Styrene degradation

1. 2-Oxo-4-methyl-3-carboxypentanoate decarboxylation
   H+ + 2-isopropyl-3-oxosuccinate → CO2 + 4MOP  (cytosol)
   Genes: unknown gene
Subsystem: Valine, leucine and isoleucine biosynthesis

1. L-2-amino-3-oxobutanoate decarboxylation (spontaneous)
   H+ + L-2-Amino-acetoacetate → CO2 + Aminoacetone  (cytosol)
   Genes: unknown gene
Subsystem: aminopropanol phosphate biosynthesis II

1. 2-Aminoadipate 6-semialdehyde, EC 1.4.1.18
   2-Aminoadipate 6-semialdehyde → H+ + H2O + delta1-Piperideine-6-L-carboxylate  (cytosol)
   Genes: unknown gene
Subsystem: Tropane, piperidine and pyridine alkaloid biosynthesis

1. 6-Amino-2-oxohexanoate cyclation
   2-Oxo-6-aminocaproate → H+ + H2O + delta1-Piperideine-2-carboxylate  (cytosol)
   Genes: unknown gene
Subsystem: Lysine degradation

1. 4-Hydroxybenzaldehyde:NADP+ oxidoreductase, EC 1.2.1.7
   H2O + NADP + p-Hydroxybenzaldehyde → 2 H+ + NADPH + 4-Hydroxybenzoate  (cytosol)
   Genes: unknown gene
Subsystem: Toluene degradation

1. (S)-3-methyl-2-oxopentanoate:NAD+ 2-oxidoreductase, EC 1.2.1.-, 1.2.1.25
   CoA + NAD + 3MOP → CO2 + NADH + 2-Methylbutyryl-CoA  (cytosol)
   Genes: unknown gene
Subsystem: L-isoleucine degradation I

1. 3-Oxopropanoate:NAD+ oxidoreductase (decarboxylating,, EC 1.2.1.18, 1.2.1.27
   CO2 + Acetyl-CoA + NADH → CoA + NAD + 3-Oxopropanoate  (cytosol)
   Genes: unknown gene
2. 3-Aminopropanoate:2-oxoglutarate aminotransferase, EC 2.6.1.19, 2.6.1.55
   L-Glutamate + 3-Oxopropanoate → 2-Oxoglutarate + beta-Alanine  (cytosol)
   Genes: unknown gene
Subsystem: beta-Alanine metabolism

1. Acetyl-CoA:acetyl-CoA C-acetyltransferase, EC 2.3.1.9
   2 Acetyl-CoA → CoA + Acetoacetyl-CoA  (cytosol)
   Genes: unknown gene
Subsystem: Fatty Acid Degradation

1. 1,4-dihydroxy-2-naphthoate octaprenyltransferase, EC 2.5.1.74
   Farnesylfarnesylgeraniol + H+ + 1-4-Dihydroxy-2-naphthoate → PPi + CO2 + 2-Demethylmenaquinol 8  (cytosol)
   Genes: unknown gene
2. GTP 7,8-8,9-dihydrolase, EC 3.5.4.16
   H2O + GTP → H+ + Formate + 7,8-Dihydroneopterin 3'-triphosphate  (cytosol)
   Genes: unknown gene
Subsystem: superpathway of chorismate metabolism

1. 4-Methyl-2-oxopentanoate:NAD+ oxidoreductase, EC 1.2.1.25
   CoA + NAD + 4MOP → CO2 + NADH + Isovaleryl-CoA  (cytosol)
   Genes: unknown gene
Subsystem: L-leucine degradation I

1. Hydrogen:NAD+ oxidoreductase, EC 1.12.1.2, 1.12.1.5
   H+ + NADH → NAD + H2  (cytosol)
   Genes: unknown gene
Subsystem: hydrogen oxidation II (aerobic, NAD)

1. GramPositiveBiomass auto biomass
   41.2914 ATP + 0.0117547 dCTP + 0.00793966 CoA + 0.193398 L-Arginine + 0.00180606 Stearoyllipoteichoic acid (n=24), linked, D-alanine substituted + 0.00180606 Stearoyllipoteichoic acid (n=24), linked, unsubstituted + 37.16 H2O + 0.0151205 TTP + 0.113498 L-Methionine + 0.267561 L-Alanine + 0.186842 L-Threonine + 0.00793966 NADP + 0.00793966 Pyridoxal phosphate + 0.307716 L-Valine + 0.00793966 Mg + 0.00793966 Menaquinone 8 + 0.0424026 GTP + 0.00793966 ACP + 0.00793966 NAD + 0.0117547 dGTP + 0.148326 L-Aspartate + 0.409331 Glycine + 0.216753 L-Serine + 0.0261242 CTP + 0.161028 L-Proline + 0.00180606 Bactoprenyl diphosphate + 0.00180606 Peptidoglycan polymer (n subunits) + 0.056954 L-Cysteine + 0.261005 L-Glutamate + 0.261005 L-Glutamine + 0.0151205 dATP + 0.00793966 Spermidine + 0.34746 L-Leucine + 0.11104 L-Tyrosine + 0.00180606 Anteisoheptadecanoyllipoteichoic acid (n=24), linked, D-alanine substituted + 0.00180606 Anteisoheptadecanoyllipoteichoic acid (n=24), linked, unsubstituted + 0.323695 L-Lysine + 0.00793966 Tetrahydrofolate + 0.00793966 K+ + Protein biosynthesis + 0.00793966 5-Methyltetrahydrofolate + 0.00180606 Anteisoheptadecanoyllipoteichoic acid (n=24), linked, N-acetyl-D-glucosamine + 0.00793966 10-Formyltetrahydrofolate + 0.0282247 UTP + DNA replication + 0.148326 L-Asparagine + 0.00858713 Isoheptadecanoylcardiolipin (B. subtilis) + 0.00858713 Diisoheptadecanoylphosphatidylglycerol + 0.00793966 FAD + 0.00793966 Putrescine + 0.00180606 Isoheptadecanoyllipoteichoic acid (n=24), linked, unsubstituted + 0.00180606 Isoheptadecanoyllipoteichoic acid (n=24), linked, D-alanine substituted + 0.00858713 Dianteisoheptadecanoylphosphatidylglycerol + 0.00858713 Anteisoheptadecanoylcardiolipin (B. subtilis) + 0.0544956 L-Tryptophan + 0.00180606 Stearoyllipoteichoic acid (n=24), linked, N-acetyl-D-glucosamine + 0.00793966 Riboflavin + RNA transcription + 0.270429 L-Isoleucine + 0.176189 L-Phenylalanine + 0.00858713 Dianteisoheptadecanoylphosphatidylethanolamine + 0.00793966 Ubiquinone-8 + 0.0819482 L-Histidine + 0.00793966 Fe2+ + 0.00793966 fe3 + 0.00793966 Cl- + 0.00793966 Mn2+ + 0.00858713 Diisoheptadecanoylphosphatidylethanolamine + 0.00858713 phosphatidylethanolamine dioctadecanoyl + 0.00793966 Zn2+ + 0.00793966 S-Adenosyl-L-methionine + 0.00180606 Isoheptadecanoyllipoteichoic acid (n=24), linked, N-acetyl-D-glucosamine + 0.00793966 Sulfate + 0.00793966 TPP + 0.00793966 2-Demethylmenaquinone 8 + 0.00793966 Cu2+ + 0.00858713 Stearoylcardiolipin (B. subtilis) + 0.00858713 Phosphatidylglycerol dioctadecanoyl + 0.00180606 Stearoyllipoteichoic acid (n=24), linked, glucose substituted + 0.00793966 Siroheme + 0.00180606 Isoheptadecanoyllipoteichoic acid (n=24), linked, glucose substituted + 0.00180606 glycerol teichoic acid (n=45), linked, glucose substituted + 0.00180606 Anteisoheptadecanoyllipoteichoic acid (n=24), linked, glucose substituted + 0.00793966 Ca2+ + 0.00793966 GSH + 0.00180606 tcam + 0.00793966 Calomide + 0.00793966 Co2+ + 0.00180606 glycerol teichoic acid (n=45), linked, D-ala substituted + 0.00180606 glycerol teichoic acid (n=45), linked, unsubstituted + 0.00793966 Heme → 0.184896 PPi + 41.257 H+ + 41.257 ADP + 41.2491 Phosphate + 0.00722423 Peptidoglycan polymer (n-1 subunits) + 0.00793966 apo-ACP + 0.00793966 Dimethylbenzimidazole + 0.00793966 Cobinamide + Biomass  (cytosol)
Subsystem: Exchange